One subsystem of filtered-Reactions.tbl (DriesClose/Validation-PaRMMoSaHN), a genome-scale metabolic model of an organism or community that the file does not name: 8 reactions and 26 genes.

- H2O + ATP -> H+ + ADP + Phosphate in the cytosol. ATP phosphohydrolase (protein-secreting) (EC 7.1.2.2, 3.6.3.14), encoded by (OCPOBL_09845 and (OCPOBL_09855 or OCPOBL_16515 or OCPOBL_17580)) or OCPOBL_00865 or OCPOBL_02405 or OCPOBL_08825 or OCPOBL_08865 or OCPOBL_10145 or OCPOBL_10250 or OCPOBL_15060 or OCPOBL_16585 or OCPOBL_17610 or OCPOBL_24370 or OCPOBL_25310. KEGG R00086; MetaNetX MNXR96131.
- H2O [cytosol] + ATP [cytosol] + Amylotriose [extracellular space] -> H+ [cytosol] + ADP [cytosol] + Phosphate [cytosol] + Amylotriose [cytosol]. ATP phosphohydrolase (disaccharide-importing) (EC 3.6.3.18, 7.5.2.2), encoded by OCPOBL_04110 or OCPOBL_04725 or OCPOBL_10250 or OCPOBL_16585 or OCPOBL_18530 or OCPOBL_21890 or OCPOBL_28795. MetaNetX MNXR101358.
- Starch <-> Dextrin in the cytosol. alpha-amylase (EC 3.2.1.1), encoded by OCPOBL_04625 or OCPOBL_20010 or OCPOBL_22985.
- 6 H2O + Maltotridecaose-e0 -> D-Glucose + 6 Maltose in the extracellular space. alpha or beta glcosidase (acting on maltotridecaose) (EC 3.2.1.1), encoded by OCPOBL_04625 or OCPOBL_20010 or OCPOBL_22985.
- H2O [cytosol] + ATP [cytosol] + Maltose [extracellular space] -> H+ [cytosol] + Maltose [cytosol] + ADP [cytosol] + Phosphate [cytosol]. Maltose-ABC transport (EC 3.6.3.18, 3.6.3.19, 3.A.1.1.-), encoded by OCPOBL_02305 or OCPOBL_04110 or OCPOBL_09780 or OCPOBL_10250 or OCPOBL_16585 or OCPOBL_20000. MetaNetX MNXR101362.
- 3 H2O + Maltooctaose-e0 -> 4 Maltose in the extracellular space. alpha or beta glcosidase (acting on maltooctaose) (EC 3.2.1.1), encoded by OCPOBL_04625 or OCPOBL_20010 or OCPOBL_22985.
- 2 H2O + Maltohexaose-e0 -> 3 Maltose in the extracellular space. alpha or beta glcosidase (acting on maltohexose) (EC 3.2.1.1), encoded by OCPOBL_04625 or OCPOBL_20010 or OCPOBL_22985.
- 5 H2O + Maltoundecaose-e0 -> D-Glucose + 5 Maltose in the extracellular space. alpha or beta glcosidase (acting on maltoundecaose) (EC 3.2.1.1), encoded by OCPOBL_04625 or OCPOBL_20010 or OCPOBL_22985.

Subsystem: EXC-STARCH-N27